Beta-alanine metabolism in Helicobacter pylori GAM264Ai
Subsystem of AGORA2 Helicobacter pylori GAM264Ai, a genome-scale metabolic model of Helicobacter pylori GAM264Ai, version 2.01. It holds 5 reactions and 5 genes.
Reactions are grouped by the subsystem they have in other AGORA2 strains.

1. Aminobutyraldehyde Dehydrogenase (ABUTD), EC 1.2.1.-, 1.2.1.19, 1.2.1.3
   4-Aminobutanal + H2O + NAD+ => 4-Aminobutanoate + 2 H+ + NADH  (cytoplasm)
   Genes: WP_001957225.1 or WP_001957547.1 or HMPREF1420_RS09785
   Rhea 19108; KEGG R02549; MetaNetX MNXR95191

2. 4-Aminobutyraldehyde:nad[c]+ oxidoreductase (ABUTR), EC 1.2.1.3
   4-Aminobutanal + H2O + NADP+ <=> 4-Aminobutanoate + 2 H+ + NADPH  (cytoplasm)
   Genes: WP_001957225.1
   MetaNetX MNXR14923

3. Aspartate 1-Decarboxylase (ASP1DC), EC 4.1.1.11, 4.1.1.15
   L-aspartate + H+ => beta-alanine + CO2  (cytoplasm)
   Genes: 1159048.3.1024.peg
   Rhea 19500; KEGG R00489; MetaNetX MNXR96077

4. beta-Alanyl-N(pai)-methyl-L-histidine hydrolase (BAMHH)
   Anserine + H2O <=> 3-Methylhistidine + beta-alanine  (cytoplasm)
   Genes: HMPREF1420_RS03710

5. Beta-Aminopropion Aldehyde:NAD+ Oxidoreductase (BAMPPALDOX)
   beta-Aminopropion aldehyde + H2O + NAD+ => beta-alanine + 2 H+ + NADH  (cytoplasm)
   Genes: WP_001957225.1
   MetaNetX MNXR95891

Genes: WP_001957225.1, WP_001957547.1, HMPREF1420_RS09785, 1159048.3.1024.peg, HMPREF1420_RS03710